sucrose degradation II (sucrose synthase) in an organism or community that the file does not name
Subsystem of BPE_RA11 (Devlin-Moyer/macaw), a genome-scale metabolic model of an organism or community that the file does not name. It holds 3 reactions and 5 genes.

- alpha-D-glucopyranose 1-phosphate <=> D-glucose-6-phosphate in the system. alpha-phosphoglucomutase (EC 5.4.2.2), encoded by BP1970 or BP3141.
- D-glucose-6-phosphate <=> beta-D-fructofuranose 6-phosphate in the system. phosphoglucose isomerase;glucose-6-phosphate isomerase;Glucose-6-phosphate isomerase;glucose 6-phosphate isomerase;phosphohexose isomerase (EC 5.3.1.9), encoded by BP1971 or BP3142.
- alpha-D-glucopyranose 1-phosphate + H+ + UTP <=> UDP-alpha-D-glucose + diphosphate in the system. UDP-glucose pyrophosphorylase;UTP-glucose-1-phosphate uridylyltransferase;UTP:glucose-1-phosphate uridylyltransferase;UDP-galactose/glucose pyrophosphorylase;UDP-D-glucose pyrophosphorylase;UTP--glucose-1-phosphate uridylyltransferase;UTPmdashglucose-1-phosphate uridylyltransferase (EC 2.7.7.64, 2.7.7.9), encoded by BP3403. PMID 16829585.

Genes: BP1970, BP3141, BP1971, BP3142, BP3403